Xchange reactions in Saccharomyces cerevisiae
Subsystem of Lahtvee2016 - Automatically generated model for S. cerevisiae - osmo400_1 (BioModels MODEL1511100012), a genome-scale metabolic model of Saccharomyces cerevisiae. It holds 260 reactions.

1. Growth (r1348)
   biomass [cytosol] -> biomass [extracellular]

Boundary reactions, boundary, leaves the system: 2-methylbutyl acetate; 2-methylbutyraldehyde; 4,4-dimethylzymosterol; acetaldehyde; acetate; adenosine; adenine; 2-oxoglutarate; 5-aminolevulinate; L-alanine; 8-amino-7-oxononanoate; D-arabinose; L-arginine; L-asparagine; L-aspartate; allantoin; allantoate; biomass; biotin; decanoic acid; lauric acid; myristic acid; tetradecanoyl-9-ene acid; palmitic acid; hexadecanoyl-9-ene acid; stearic acid; octadecanoyl-9-ene acid; C24 acid; C26 acid; carnitinium; choline; citrate; CO2; L-cysteine; cytidine; cytosine; 7,8-diaminononanoate; deoxyadenosine; deoxycytidine; deoxyguanosine; deoxyinosine; dipeptide; dTTP; thymidine; deoxyuridine; episterol; ergosta-5,7,22,24(28)-tetraen-3beta-ol; ergosterol; ethanolamine; ethanol; fecosterol; formate; D-fructose; beta-D-fucose; fumarate; D-glucosamine 6-phosphate; gamma-aminobutyrate; D-galactose; glycolaldehyde; glucosamine; alpha-D-glucose; L-glutamine; L-glucitol; L-glutamate; glycerol; glycine; guanine; glycerophosphatidylcholine; glycerophosphatidyl-D-myo-inositol; guanosine; H(+); L-histidine; hypoxanthine; L-isoleucine; inosine; potassium; (R)-lactate; lanosterol; L-leucine; L-lysine; malate; alpha-D-mannose; melibiose; L-methionine; myo-inositol; maltose; S-methyl-L-methionine; D-mannitol; N-acetyl-D-glucosamine; sodium; NH3; nicotinamide mononucleotide; O2; oxidized glutathione; oligopeptide; L-ornithine; adenosine 3',5'-bisphosphate; peptide; L-phenylalanine; phosphate; (R)-pantothenate; L-proline; putrescine; pyruvate; riboflavin; D-ribose; D-rhamnose; S-adenosyl-L-methionine; L-serine; sulfate; spermidine; spermine; succinate; sucrose; thiamin; L-threonine; thymine; alpha,alpha-trehalose; L-tryptophan; L-tyrosine; uracil; urea; uridine; L-valine; pyridoxine; xanthine; xanthosine; D-xylose; zymosterol; D-serine.

Boundary reactions, extracellular, leaves the system: 2-methylbutyl acetate; 4,4-dimethylzymosterol; acetaldehyde; acetate; adenosine; adenine; 2-oxoglutarate; 5-aminolevulinate; L-alanine; 8-amino-7-oxononanoate; D-arabinose; L-arginine; L-asparagine; L-aspartate; allantoin; allantoate; biomass; biotin; decanoic acid; lauric acid; myristic acid; tetradecanoyl-9-ene acid; palmitic acid; hexadecanoyl-9-ene acid; stearic acid; octadecanoyl-9-ene acid; C24 acid; C26 acid; carnitinium; choline; citrate; CO2; L-cysteine; cytidine; cytosine; 7,8-diaminononanoate; deoxyadenosine; deoxycytidine; deoxyguanosine; deoxyinosine; dipeptide; dTTP; thymidine; deoxyuridine; episterol; ergosta-5,7,22,24(28)-tetraen-3beta-ol; ergosterol; ethanol; fecosterol; formate; D-fructose; beta-D-fucose; fumarate; D-glucosamine 6-phosphate; gamma-aminobutyrate; D-galactose; glycolaldehyde; glucosamine; alpha-D-glucose; L-glutamine; L-glucitol; L-glutamate; glycerol; glycine; guanine; glycerophosphatidylcholine; glycerophosphatidyl-D-myo-inositol; guanosine; H(+); L-histidine; hypoxanthine; L-isoleucine; inosine; potassium; (R)-lactate; lanosterol; L-leucine; L-lysine; malate; alpha-D-mannose; melibiose; L-methionine; myo-inositol; maltose; S-methyl-L-methionine; D-mannitol; N-acetyl-D-glucosamine; sodium; NH3; nicotinamide mononucleotide; O2; oxidized glutathione; oligopeptide; L-ornithine; adenosine 3',5'-bisphosphate; peptide; L-phenylalanine; phosphate; (R)-pantothenate; L-proline; putrescine; pyruvate; riboflavin; D-ribose; D-rhamnose; S-adenosyl-L-methionine; L-serine; sulfate; spermidine; spermine; succinate; sucrose; thiamin; L-threonine; thymine; alpha,alpha-trehalose; L-tryptophan; L-tyrosine; uracil; urea; uridine; L-valine; pyridoxine; xanthine; xanthosine; D-xylose; zymosterol; D-serine; H2O.